KBase model GCF_000246855.1: Pyruvate metabolism
Organism: Niastella koreensis GR20-10
11 reactions and 15 genes.
The model file names no subsystems; reactions are grouped by the subsystem or pathway that their identifiers have in BiGG, VMH, KEGG or MetaCyc, so a group may be only a fragment of its pathway.

1. (S)-Malate:(acceptor) oxidoreductase (rxn00935_c0), EC 1.1.5.4
   FAD + H+ + L-Malate <=> Oxaloacetate + FADH2  (cytosol)
   Genes: NIAKO_RS08970
   KEGG R01257

2. phosphate:oxaloacetate carboxy-lyase (adding phosphate;phosphoenolpyruvate-forming) (rxn00251_c0), EC 4.1.1.31
   Phosphate + Oxaloacetate + H+ <=> H2O + CO2 + Phosphoenolpyruvate  (cytosol)
   Genes: NIAKO_RS00545
   KEGG R00345

3. (S)-Lactaldehyde:NADP+ oxidoreductase (rxn01618_c0), EC 1.1.1.283, 1.2.1.49
   NADP + L-Lactaldehyde <=> NADPH + H+ + 2-Oxopropanal  (cytosol)
   Genes: NIAKO_RS03005 and NIAKO_RS14260 and NIAKO_RS08435
   KEGG R02260

4. (S)-lactaldehyde:NAD+ oxidoreductase (rxn01053_c0), EC 1.2.1.-, 1.2.1.21, 1.2.1.22
   H2O + NAD + L-Lactaldehyde <=> NADH + 2 H+ + L-Lactate  (cytosol)
   Genes: NIAKO_RS07450 or NIAKO_RS18000
   KEGG R01446

5. (S)-Lactate:ferricytochrome-c 2-oxidoreductase (rxn00145_c0), EC 1.1.2.3
   2 Cytochrome c3+ + L-Lactate <=> Pyruvate + 2 H+ + 2 Cytochrome c2+  (cytosol)
   Genes: NIAKO_RS08265
   KEGG R00196

6. (R)-Lactate:ferricytochrome-c 2-oxidoreductase (rxn00146_c0), EC 1.1.2.4
   2 Cytochrome c3+ + D-Lactate <=> Pyruvate + 2 H+ + 2 Cytochrome c2+  (cytosol)
   Genes: NIAKO_RS31570
   KEGG R00197

7. ATP:pyruvate,water phosphotransferase (rxn00147_c0), EC 2.7.9.2
   H2O + ATP + Pyruvate => Phosphate + AMP + Phosphoenolpyruvate + 3 H+  (cytosol)
   Genes: NIAKO_RS18900 and NIAKO_RS09250 and NIAKO_RS05115
   KEGG R00199

8. (R)-Lactate:NAD+ oxidoreductase (rxn00500_c0), EC 1.1.1.28
   NAD + D-Lactate <=> NADH + Pyruvate + H+  (cytosol)
   Genes: NIAKO_RS31570
   KEGG R00704

9. Acetyl phosphate phosphohydrolase (rxn00227_c0), EC 3.6.1.7
   H2O + Acetylphosphate => Phosphate + Acetate + H+  (cytosol)
   Genes: NIAKO_RS22015
   KEGG R00317

10. (S)-Malate:NADP+ oxidoreductase(oxaloacetate-decarboxylating) (rxn00161_c0), EC 1.1.1.40
   NADP + L-Malate => NADPH + CO2 + Pyruvate  (cytosol)
   Genes: NIAKO_RS00690
   KEGG R00216

11. (R)-S-Lactoylglutathione hydrolase (rxn01274_c0), EC 3.1.2.6
   H2O + (R)-S-Lactoylglutathione => GSH + H+ + D-Lactate  (cytosol)
   Genes: NIAKO_RS27855
   KEGG R01736

Genes: NIAKO_RS08970, NIAKO_RS31570, NIAKO_RS18900, NIAKO_RS09250, NIAKO_RS05115, NIAKO_RS00545, NIAKO_RS03005, NIAKO_RS14260, NIAKO_RS08435, NIAKO_RS08265, NIAKO_RS07450, NIAKO_RS18000, NIAKO_RS22015, NIAKO_RS00690, NIAKO_RS27855